AGORA2 Providencia rettgeri DSM 1131, a genome-scale metabolic model of Providencia rettgeri DSM 1131: subsystems with one or two reactions
Reactions are grouped by the subsystem they have in other AGORA2 strains.

1. 4-Nitrophenyl phosphate phosphohydrolase, EC 3.1.3.1, 3.1.3.2, 3.1.3.41
   4-nitrophenyl phosphate(2-) + Water => proton + hydrogenphosphate + 4-Hydroxynitrobenzene, p-Nitrophenol  (cytoplasm)
   Genes: 521000.6.peg.4287
Subsystem: Aminobenzoate degradation

1. 2 aminoethylphosphonate pyruvate transaminase, EC 2.6.1.37
   (2-Aminoethyl)phosphonate + Pyruvate => L-alanine + Phosphonoacetaldehyde  (cytoplasm)
   Genes: 521000.6.peg.117
Subsystem: Phosphonate and phosphinate metabolism

1. L-ascorbate 6-phosphate lactonase, EC 3.1.1.-
   L-ascorbate-6-phosphate + Water => 3-keto-L-gulonate-6-phosphate + proton  (cytoplasm)
   Genes: 521000.6.peg.633
Subsystem: Ascorbate and aldarate metabolism

1. Dimethylallyltranstransferase, EC 2.5.1.1
   Dimethylallyl diphosphate + Isopentenyl diphosphate => Geranyl diphosphate + Diphosphate  (cytoplasm)
   Genes: 521000.6.peg.4152
2. Geranyltranstransferase, EC 2.5.1.10
   Geranyl diphosphate + Isopentenyl diphosphate => Farnesyl diphosphate + Diphosphate  (cytoplasm)
   Genes: 521000.6.peg.4152
Subsystem: Cholesterol metabolism

1. beta-fructofuranosidase, EC 3.2.1.26
   Water + Sucrose 6-phosphate => D-Fructose + D-Glucose 6-phosphate  (cytoplasm)
   Genes: 521000.6.peg.1051
2. UDPglucose Pyrophosphohydrolase, EC 3.6.1.45, 3.6.1.8, 3.6.1.9
   Water + UDPglucose => D-Glucose 1-phosphate + 2 proton + UMP  (cytoplasm)
   Genes: 521000.6.peg.1129
Subsystem: Starch and sucrose metabolism

1. Glucose-1-Phosphate Thymidylyltransferase, EC 2.7.7.24
   dTTP + D-Glucose 1-phosphate + proton => dTDP-glucose(2-) + Diphosphate  (cytoplasm)
   Genes: 521000.6.peg.1664 or 521000.6.peg.255
2. DTDPglucose 4, 6-Dehydratase, EC 4.2.1.46
   dTDP-glucose(2-) => dTDP-4-dehydro-6-deoxy-alpha-D-glucose(2-) + Water  (cytoplasm)
   Genes: 521000.6.peg.1665 or 521000.6.peg.256
Subsystem: Nucleotide sugar metabolism

1. glutamyl-tRNA reductase, EC 1.2.1.70
   L-Glutamyl-tRNA(Glu) + proton + Nicotinamide adenine dinucleotide phosphate - reduced => L-Glutamate 1-semialdehyde + Nicotinamide adenine dinucleotide phosphate + tRNA (Glu)  (cytoplasm)
   Genes: 521000.6.peg.984
2. Glutamyl-tRNA synthetase, EC 6.1.1.17
   ATP + L-glutamate + tRNA (Glu) => AMP + L-Glutamyl-tRNA(Glu) + Diphosphate  (cytoplasm)
   Genes: 521000.6.peg.705
Subsystem: tRNA Charging

1. GTP Cyclohydrolase I, EC 3.5.4.16
   GTP + Water => 7,8-dihydroneopterin 3-triphosphate(4-) + Formate + proton  (cytoplasm)
   Genes: 521000.6.3192_1.peg or 521000.6.3539_2.peg
Subsystem: Tetrahydrobiopterin metabolism

1. Carboxylic Acid Dissociation, EC 4.2.1.1
   Carbon dioxide + Water <=> proton + Bicarbonate  (cytoplasm)
   Genes: 521000.6.peg.1078
Subsystem: Miscellaneous

1. isochorismatase, EC 3.3.2.1
   Water + Isochorismate => 2,3-Dihydro-2,3-dihydroxybenzoate + Pyruvate  (cytoplasm)
   Genes: 521000.6.peg.2228 or 521000.6.peg.423
Subsystem: Biosynthesis of siderophore group nonribosomal peptides

1. Isopentenyl-Diphosphate D-Isomerase, EC 5.3.3.2
   Isopentenyl diphosphate <=> Dimethylallyl diphosphate  (cytoplasm)
   Genes: 521000.6.peg.4301
Subsystem: Squalene and cholesterol synthesis

1. phosphonoacetaldehyde hydrolase, EC 3.11.1.1
   Water + Phosphonoacetaldehyde => Acetaldehyde + hydrogenphosphate  (cytoplasm)
   Genes: 521000.6.peg.116
Subsystem: Aminophosphonate metabolism

1. Inorganic Diphosphatase, EC 3.6.1.1
   Water + Diphosphate => proton + 2 hydrogenphosphate  (cytoplasm)
   Genes: 521000.6.peg.179
Subsystem: Oxidative phosphorylation

1. raffinose hydrolyzing enzyme, EC 3.2.1.26
   Water + Raffinose => D-Fructose + Melibiose  (cytoplasm)
   Genes: 521000.6.peg.1051
Subsystem: Plant polysaccharide degradation

1. RE1944, EC 2.3.1.65
   ATP + Lipoate <=> lipoyl-AMP(1-) + Diphosphate  (cytoplasm)
   Genes: 521000.6.peg.859
Subsystem: Lipoate metabolism

1. Selenophosphate Synthase, EC 2.7.9.3
   ATP + Water + Selenide => AMP + hydrogenphosphate + Selenophosphate  (cytoplasm)
   Genes: 521000.6.peg.1873
Subsystem: Selenoamino acid metabolism

1. Acetyl-CoA:acetoacetyl-CoA transferase, alpha subunit (EC 2.8.3.8), EC 2.8.3.-
   Naphthyl-2-methyl-succinic acid + Succinyl-CoA <=> Naphthyl-2-methyl-succinyl-CoA + Succinate  (cytoplasm)
   Genes: 521000.6.peg.3868
Subsystem: Naphthalene degradation